Generated by homology with MetaCyc database (JunGeng/Microbiota-D3): TCA cycle VII (acetate-producers)
Organism: Streptococcus vestibularis ATCC 49124
3 reactions and 2 genes.

reaction | equation | compartment | EC | gene rule | PMID
citrate synthase | acetyl-CoA + oxaloacetate + H2O → citrate + coenzyme A + H+ | system | 2.3.3.16, 2.3.3.1 | WP_003096900.1 | -
citrate hydro-lyase;citrate dehydratase;citrate hydro-lyase (cis-aconitate-forming);aconitase;aconitate hydratase;Cytoplasmic aconitate hydratase | citrate ⇌ cis-aconitate + H2O | system | - | WP_003096897.1 | -
D-threo-isocitrate hydro-lyase (cis-aconitate-forming);aconitate hydratase;aconitase | cis-aconitate + H2O ⇌ D-threo-isocitrate | system | - | WP_003096897.1 | -